FSW8-bin-2_model_KBase_model (celawson87/reverseEcology): Phenylalanine, tyrosine and tryptophan biosynthesis
Organism: an organism or community that the file does not name
15 reactions and 14 genes.
The model file names no subsystems; reactions are grouped by the subsystem or pathway that their identifiers have in BiGG, VMH, KEGG or MetaCyc, so a group may be only a fragment of its pathway.

reaction | equation | compartment | EC | gene rule | PMID
L arogenate NADP oxidoreductase | NADP + Pretyrosine -> NADPH + CO2 + L-Tyrosine | cytosol_0 | 1.3.1.78, 1.3.1.79 | FSW8-bin-2.genome.CDS.2248 | -
Shikimate NADP 3 oxidoreductase | NADP + Shikimate <-> NADPH + H+ + 3-Dehydroshikimate | cytosol_0 | 1.1.1.25, 1.1.1.282 | FSW8-bin-2.genome.CDS.2306 | -
prephenate hydro lyase decarboxylating phenylpyruvate forming | H+ + Prephenate -> H2O + CO2 + Phenylpyruvate | cytosol_0 | 4.2.1.51, 4.2.1.91 | FSW8-bin-2.genome.CDS.1382 | -
Phosphoenolpyruvate 3 phosphoshikimate 5 O 1 carboxyvinyl transferase | Phosphoenolpyruvate + 3-phosphoshikimate <-> Phosphate + 5-O--1-Carboxyvinyl-3-phosphoshikimate | cytosol_0 | 2.5.1.19 | FSW8-bin-2.genome.CDS.1857 | -
5 O 1 Carboxyvinyl 3 phosphoshikimate phosphate lyase chorismate forming | 5-O--1-Carboxyvinyl-3-phosphoshikimate -> Phosphate + Chorismate | cytosol_0 | 4.2.3.5 | FSW8-bin-2.genome.CDS.2304 | -
Chorismate pyruvate-lyase (amino-accepting) | L-Glutamine + Chorismate -> Pyruvate + L-Glutamate + H+ + Anthranilate | cytosol_0 | 4.1.3.27 | (FSW8-bin-2.genome.CDS.1379) and (FSW8-bin-2.genome.CDS.1582) | -
N 5 Phospho D ribosylanthranilate pyrophosphate phosphoribosyl transferase | Anthranilate + PRPP -> PPi + H+ + N-5-phosphoribosyl-anthranilate | cytosol_0 | 2.4.2.18 | FSW8-bin-2.genome.CDS.2339 | -
chorismate pyruvate lyase amino accepting anthranilate forming | NH3 + Chorismate -> H2O + Pyruvate + H+ + Anthranilate | cytosol_0 | 4.1.3.27 | (FSW8-bin-2.genome.CDS.1582) and (FSW8-bin-2.genome.CDS.1379) | -
Phosphoenolpyruvate D erythrose 4 phosphate C 1 carboxyvinyltransferase phosphate hydrolysing 2 carboxy 2 oxoethyl forming | H2O + Phosphoenolpyruvate + D-Erythrose4-phosphate -> Phosphate + DAHP | cytosol_0 | 2.5.1.54, 4.1.2.15 | FSW8-bin-2.genome.CDS.1632 | -
2 Dehydro 3 deoxy D arabino heptonate 7 phosphate phosphate lyase cyclyzing | DAHP -> Phosphate + 5-Dehydroquinate | cytosol_0 | 4.2.3.4 | FSW8-bin-2.genome.CDS.2302 | -
3-Dehydroquinate hydro-lyase | 5-Dehydroquinate -> H2O + 3-Dehydroshikimate | cytosol_0 | 4.2.1.10 | FSW8-bin-2.genome.CDS.2301 | -
1 2 Carboxyphenylamino 1 deoxy D ribulose 5 phosphate carboxy lyasecyclizing | H+ + 1-(2-carboxyphenylamino)-1-deoxyribulose 5-phosphate -> H2O + CO2 + Indoleglycerol phosphate | cytosol_0 | 4.1.1.48 | FSW8-bin-2.genome.CDS.1580 | -
1S 2R 1 C indol 3 ylglycerol 3 phosphate D glyceraldehyde 3 phosphate lyase | Indoleglycerol phosphate <-> Glyceraldehyde3-phosphate + indol | cytosol_0 | 4.1.2.8, 4.2.1.20 | (FSW8-bin-2.genome.CDS.1578) and (FSW8-bin-2.genome.CDS.1579) | -
L serine hydro lyase adding indole L tryptophan forming | L-Serine + indol -> H2O + L-Tryptophan | cytosol_0 | 4.2.1.122, 4.2.1.20 | (FSW8-bin-2.genome.CDS.1579) and (FSW8-bin-2.genome.CDS.1578) | -
L-arogenate:NAD+ oxidoreductase | NAD + Pretyrosine -> NADH + CO2 + L-Tyrosine | cytosol_0 | 1.3.1.43, 1.3.1.79 | FSW8-bin-2.genome.CDS.2248 | -